A KEGG organism pathway
Organism: Bifidobacterium animalis subsp. lactis V9 (Prokaryotes > Bacteria > Actinomycetota > Bifidobacterium)
Derived from the reference map by orthology, which does not show that the pathway is active here.

## Reaction sequence 1
(1) beta-D-Glucose 6-phosphate => D-Glucono-1,5-lactone 6-phosphate. beta-D-Glucose 6-phosphate + NADP+ <=> D-Glucono-1,5-lactone 6-phosphate + NADPH + H+ (R02736, EC 1.1.1.363, 1.1.1.49). Catalysed by glucose-6-phosphate 1-dehydrogenase: BalV_1000. Alternatively: beta-D-Glucose 6-phosphate + NAD+ <=> D-Glucono-1,5-lactone 6-phosphate + NADH + H+ (R10907, EC 1.1.1.363). Catalysed by glucose-6-phosphate 1-dehydrogenase: BalV_1000.
(2) D-Glucono-1,5-lactone 6-phosphate => 6-Phospho-D-gluconate. D-Glucono-1,5-lactone 6-phosphate + H2O <=> 6-Phospho-D-gluconate (R02035, EC 3.1.1.31). Catalysed by 6-phosphogluconolactonase: BalV_1002.
(3) 6-Phospho-D-gluconate => D-Ribulose 5-phosphate. 6-Phospho-D-gluconate + NADP+ <=> D-Ribulose 5-phosphate + CO2 + NADPH + H+ (R01528, EC 1.1.1.44). Catalysed by 6-phosphogluconate dehydrogenase: BalV_1003. Alternatively: 6-Phospho-D-gluconate + NAD+ <=> D-Ribulose 5-phosphate + CO2 + NADH + H+ (R10221, EC 1.1.1.343). Catalysed by 6-phosphogluconate dehydrogenase: BalV_1003.
(4) D-Ribulose 5-phosphate <=> D-Xylulose 5-phosphate (R01529, EC 5.1.3.1). Catalysed by ribulose-phosphate 3-epimerase: BalV_0763.
(5) From the product of step 3: D-Ribulose 5-phosphate <=> D-Ribose 5-phosphate. D-Ribose 5-phosphate <=> D-Ribulose 5-phosphate (R01056, EC 5.3.1.6). Catalysed by ribose 5-phosphate isomerase A: BalV_0404.
(6) D-Ribose 5-phosphate + D-Xylulose 5-phosphate <=> Sedoheptulose 7-phosphate + D-Glyceraldehyde 3-phosphate. Sedoheptulose 7-phosphate + D-Glyceraldehyde 3-phosphate <=> D-Ribose 5-phosphate + D-Xylulose 5-phosphate (R01641, EC 2.2.1.1). Catalysed by transketolase: BalV_0808.
(7) Sedoheptulose 7-phosphate + D-Glyceraldehyde 3-phosphate <=> D-Erythrose 4-phosphate + D-Fructose 6-phosphate (R08575, EC 2.2.1.2). Catalysed by transaldolase: BalV_0809.
(8) D-Erythrose 4-phosphate + D-Xylulose 5-phosphate <=> D-Fructose 6-phosphate + D-Glyceraldehyde 3-phosphate. D-Fructose 6-phosphate + D-Glyceraldehyde 3-phosphate <=> D-Erythrose 4-phosphate + D-Xylulose 5-phosphate (R01067, EC 2.2.1.1). Catalysed by transketolase: BalV_0808.
(9) D-Fructose 6-phosphate <=> alpha-D-Glucose 6-phosphate. alpha-D-Glucose 6-phosphate <=> D-Fructose 6-phosphate (R13199, EC 5.3.1.9). Catalysed by glucose-6-phosphate isomerase: BalV_0284.
(10) alpha-D-Glucose 6-phosphate <=> beta-D-Glucose 6-phosphate (R02739, EC 5.3.1.9). Catalysed by glucose-6-phosphate isomerase: BalV_0284.

## Further reactions
D-Fructose 1,6-bisphosphate <=> D-Glyceraldehyde 3-phosphate. D-Fructose 1,6-bisphosphate <=> Glycerone phosphate + D-Glyceraldehyde 3-phosphate (R01068, EC 4.1.2.13). Catalysed by fructose-bisphosphate aldolase, class II: BalV_0124.
D-Ribose 5-phosphate <=> 5-Phospho-alpha-D-ribose 1-diphosphate. ATP + D-Ribose 5-phosphate <=> AMP + 5-Phospho-alpha-D-ribose 1-diphosphate (R01049, EC 2.7.6.1). Catalysed by ribose-phosphate pyrophosphokinase: BalV_0719, BalV_1453.
D-Xylulose 5-phosphate => D-Glyceraldehyde 3-phosphate. D-Xylulose 5-phosphate + Orthophosphate <=> Acetyl phosphate + D-Glyceraldehyde 3-phosphate + H2O (R01621, EC 4.1.2.9). Catalysed by xylulose-5-phosphate/fructose-6-phosphate phosphoketolase: BalV_0936.
alpha-D-Glucose 6-phosphate <=> beta-D-Fructose 6-phosphate (R02740, EC 5.3.1.9). Catalysed by glucose-6-phosphate isomerase: BalV_0284.
D-Ribose <=> D-Ribose 5-phosphate. ATP + D-Ribose <=> ADP + D-Ribose 5-phosphate (R01051, EC 2.7.1.15). Catalysed by ribokinase: BalV_1454.
alpha-D-Ribose 1-phosphate <=> D-Ribose 5-phosphate (R01057, EC 5.4.2.2). Catalysed by phosphoglucomutase: BalV_0408.
Deoxyribose <=> 2-Deoxy-D-ribose 5-phosphate. 2-Deoxy-D-ribose 5-phosphate + ADP <=> Deoxyribose + ATP (R02750, EC 2.7.1.15). Catalysed by ribokinase: BalV_1454.

This pathway is Pentose phosphate pathway - Bifidobacterium animalis subsp. lactis V9.
KEGG pathway blv00030
Class: Metabolism > Carbohydrate metabolism

## Modules complete in this genome
Pentose phosphate pathway (Pentose phosphate cycle) (M00004)
PRPP biosynthesis, ribose-5P => PRPP (M00005)
Pentose phosphate pathway, oxidative phase, glucose-6P => ribulose-5P (M00006)
Pentose phosphate pathway, non-oxidative phase, fructose-6P => ribose-5P (M00007)
